Oxidative phosphorylation - Pseudoalteromonas sp. Xi13
KEGG pathway pxsi00190
Organism: Pseudoalteromonas sp. Xi13 (Prokaryotes > Bacteria > other Gammaproteobacteria > Pseudoalteromonas)
Projected from a reference pathway through KEGG orthologs, so not all of it need apply to this organism.
Only part of this genome's gene assignments is listed here.
Class: Metabolism > Energy metabolism

Reactions:
Succinate + Quinone => Fumarate + Hydroquinone. Quinone + Succinate <=> Hydroquinone + Fumarate (R02164, EC 1.3.5.1). Catalysed by succinate dehydrogenase iron-sulfur subunit: EJ103_08740; succinate dehydrogenase cytochrome b subunit: sdhC (EJ103_08755); succinate dehydrogenase membrane anchor subunit: sdhD (EJ103_08750).

Other genes on the map:
ccoN (EJ103_06540): cytochrome c oxidase cbb3-type subunit I [K00404; EC 7.1.1.9]
ccoO (EJ103_06535): cytochrome c oxidase cbb3-type subunit II [K00405]
ccoP (EJ103_06525): cytochrome c oxidase cbb3-type subunit III [K00406]
petA (EJ103_13895): ubiquinol-cytochrome c reductase iron-sulfur subunit [K00411; EC 7.1.1.8]
cydX (EJ103_11175): cytochrome bd-I ubiquinol oxidase subunit X [K00424; EC 7.1.1.7]
cydB (EJ103_11170): cytochrome bd ubiquinol oxidase subunit II [K00426; EC 7.1.1.7]
ppk1 (EJ103_14705): polyphosphate kinase [K00937; EC 2.7.4.1]
atpA (EJ103_16450): F-type H+/Na+-transporting ATPase subunit alpha [K02111; EC 7.1.2.2, 7.2.2.1]
atpD (EJ103_16440): F-type H+/Na+-transporting ATPase subunit beta [K02112; EC 7.1.2.2, 7.2.2.1]
EJ103_15700: cytochrome c oxidase assembly protein [K02258]
ctaD (EJ103_15705): cytochrome c oxidase subunit I [K02274; EC 7.1.1.9]
coxB (EJ103_15710): cytochrome c oxidase subunit II [K02275; EC 7.1.1.9]
cyoA (EJ103_04360): cytochrome o ubiquinol oxidase subunit II [K02297; EC 7.1.1.3]
cyoB (EJ103_04365): cytochrome o ubiquinol oxidase subunit I [K02298; EC 7.1.1.3]
cyoC (EJ103_04370): cytochrome o ubiquinol oxidase subunit III [K02299]
cyoD (EJ103_04375): cytochrome o ubiquinol oxidase subunit IV [K02300]
EJ103_14820: c-type cytochrome [K08738]

Modules complete in this genome:
Cytochrome c oxidase, cbb3-type (M00156)
Succinate dehydrogenase, prokaryotes (M00149)
Cytochrome bc1 complex respiratory unit (M00151)
Cytochrome c oxidase, prokaryotes (M00155)
Cytochrome o ubiquinol oxidase (M00417)
F-type ATPase, prokaryotes and chloroplasts (M00157)
